A KEGG organism pathway
Organism: Ornithinimicrobium avium (Prokaryotes > Bacteria > Actinomycetota > Ornithinimicrobium)
Derived from the reference map by orthology, which does not show that the pathway is active here.
Only part of this genome's gene assignments is listed here. (part 4 of 7)

Reaction sequence 62
2) (S)-Methylmalonyl-CoA <=> (R)-Methylmalonyl-CoA. (R)-Methylmalonyl-CoA <=> (S)-Methylmalonyl-CoA (R02765, EC 5.1.99.1). Catalysed by methylmalonyl-CoA/ethylmalonyl-CoA epimerase: mce (DV701_08200).
3) (R)-Methylmalonyl-CoA <=> Succinyl-CoA (R00833, EC 5.4.99.2). Catalysed by methylmalonyl-CoA mutase, N-terminal domain: DV701_11135, DV701_11555, DV701_17765; methylmalonyl-CoA mutase, C-terminal domain: DV701_11550.

Reaction sequence 63 (genes listed for only part of it)
1) Pyruvate <=> (R)-2-Methylmalate. Reaction R07399.
2) (R)-2-Methylmalate <=> 2-Methylmaleate. (R)-2-Methylmalate <=> 2-Methylmaleate + H2O (R03896, EC 4.2.1.35). Catalysed by 3-isopropylmalate/(R)-2-methylmalate dehydratase large subunit: leuC; 3-isopropylmalate/(R)-2-methylmalate dehydratase small subunit: leuD.
3) 2-Methylmaleate <=> D-erythro-3-Methylmalate. 2-Methylmaleate + H2O <=> D-erythro-3-Methylmalate (R03898, EC 4.2.1.35). Catalysed by 3-isopropylmalate/(R)-2-methylmalate dehydratase large subunit: leuC; 3-isopropylmalate/(R)-2-methylmalate dehydratase small subunit: leuD.
4) D-erythro-3-Methylmalate <=> 2-Oxobutanoate. 2-Oxobutanoate + CO2 + NADH + H+ <=> D-erythro-3-Methylmalate + NAD+ (R00994, EC 1.1.1.85). Catalysed by 3-isopropylmalate dehydrogenase: DV701_15615.

Reaction sequence 64 (genes listed for only part of it)
1) D-Galactose <=> alpha-D-Galactose (R10619, EC 5.1.3.3). Catalysed by aldose 1-epimerase: DV701_04085.
2) alpha-D-Galactose <=> alpha-D-Galactose 1-phosphate. ATP + alpha-D-Galactose <=> ADP + alpha-D-Galactose 1-phosphate (R01092, EC 2.7.1.6). Catalysed by galactokinase: galK (DV701_03460).
3) alpha-D-Galactose 1-phosphate + UDP-glucose <=> UDP-alpha-D-galactose + D-Glucose 1-phosphate. Reaction R00955.
4) UDP-alpha-D-galactose <=> UDP-glucose. UDP-glucose <=> UDP-alpha-D-galactose (R00291, EC 5.1.3.2). Catalysed by UDP-glucose 4-epimerase: galE (DV701_13595).

Reaction sequence 65 (genes listed for only part of it)
1) Catechol <=> cis,cis-Muconate. Reaction R00817.
2) cis,cis-Muconate <=> (S)-5-Oxo-2,5-dihydrofuran-2-acetate. Reaction R06989.
3) (S)-5-Oxo-2,5-dihydrofuran-2-acetate <=> 2-Oxo-2,3-dihydrofuran-5-acetate (R06990, EC 5.3.3.4). Catalysed by muconolactone D-isomerase: DV701_04240.
4) 2-Oxo-2,3-dihydrofuran-5-acetate <=> 3-Oxoadipate. 2-Oxo-2,3-dihydrofuran-5-acetate + H2O <=> 3-Oxoadipate (R02991, EC 3.1.1.24). Catalysed by 3-oxoadipate enol-lactonase: DV701_13740.

Reaction sequence 66
1) Starch <=> D-Glucose 1-phosphate. Starch + Orthophosphate <=> Amylose + D-Glucose 1-phosphate (R02111, EC 2.4.1.1). Catalysed by glycogen phosphorylase: DV701_08125; 4-alpha-glucanotransferase: malQ (DV701_07075).
2) D-Glucose 1-phosphate <=> D-Glucose 6-phosphate (R08639, EC 5.4.2.2). Catalysed by phosphoglucomutase: DV701_08145.

Reaction sequence 67 (genes listed for only part of it)
1) Lycopene <=> gamma-Carotene (R05341, EC 5.5.1.19). Catalysed by lycopene beta-cyclase: DV701_12495.
2) gamma-Carotene <=> beta-Carotene (R03824, EC 5.5.1.19). Catalysed by lycopene beta-cyclase: DV701_12495.
3) beta-Carotene => beta-Cryptoxanthin. Reaction R07558.
4) beta-Cryptoxanthin => Zeaxanthin. Reaction R07559.

Further reactions
Acetoacetyl-[acp] <=> (3R)-3-Hydroxybutanoyl-[acyl-carrier protein]. (3R)-3-Hydroxybutanoyl-[acyl-carrier protein] + NADP+ <=> Acetoacetyl-[acp] + NADPH + H+ (R04533, EC 1.1.1.100). Catalysed by 3-oxoacyl-[acyl-carrier protein] reductase: DV701_02450, DV701_02470, DV701_04910, DV701_11155, DV701_16680.
Butyryl-[acp] + Malonyl-[acyl-carrier protein] <=> 3-Oxohexanoyl-[acp]. Butyryl-[acp] + Malonyl-[acyl-carrier protein] <=> 3-Oxohexanoyl-[acp] + CO2 + Acyl-carrier protein (R04952, EC 2.3.1.179). Catalysed by 3-oxoacyl-[acyl-carrier-protein] synthase II: fabF.
3-Oxohexanoyl-[acp] <=> (3R)-3-Hydroxyhexanoyl-[acyl-carrier protein]. (3R)-3-Hydroxyhexanoyl-[acyl-carrier protein] + NADP+ <=> 3-Oxohexanoyl-[acp] + NADPH + H+ (R04953, EC 1.1.1.100). Catalysed by 3-oxoacyl-[acyl-carrier protein] reductase: DV701_02450, DV701_02470, DV701_04910, DV701_11155, DV701_16680.
Hexanoyl-[acp] + Malonyl-[acyl-carrier protein] <=> 3-Oxooctanoyl-[acp]. Hexanoyl-[acp] + Malonyl-[acyl-carrier protein] <=> 3-Oxooctanoyl-[acp] + CO2 + Acyl-carrier protein (R04957, EC 2.3.1.179). Catalysed by 3-oxoacyl-[acyl-carrier-protein] synthase II: fabF.
3-Oxooctanoyl-[acp] <=> (3R)-3-Hydroxyoctanoyl-[acyl-carrier protein]. (3R)-3-Hydroxyoctanoyl-[acyl-carrier protein] + NADP+ <=> 3-Oxooctanoyl-[acp] + NADPH + H+ (R04536, EC 1.1.1.100). Catalysed by 3-oxoacyl-[acyl-carrier protein] reductase: DV701_02450, DV701_02470, DV701_04910, DV701_11155, DV701_16680.
Octanoyl-[acp] + Malonyl-[acyl-carrier protein] <=> 3-Oxodecanoyl-[acp]. Octanoyl-[acp] + Malonyl-[acyl-carrier protein] <=> 3-Oxodecanoyl-[acp] + CO2 + Acyl-carrier protein (R04960, EC 2.3.1.179). Catalysed by 3-oxoacyl-[acyl-carrier-protein] synthase II: fabF.
3-Oxodecanoyl-[acp] <=> (3R)-3-Hydroxydecanoyl-[acyl-carrier protein]. (3R)-3-Hydroxydecanoyl-[acyl-carrier protein] + NADP+ <=> 3-Oxodecanoyl-[acp] + NADPH (R04534, EC 1.1.1.100). Catalysed by 3-oxoacyl-[acyl-carrier protein] reductase: DV701_02450, DV701_02470, DV701_04910, DV701_11155, DV701_16680.
Decanoyl-[acp] + Malonyl-[acyl-carrier protein] <=> 3-Oxododecanoyl-[acp]. Decanoyl-[acp] + Malonyl-[acyl-carrier protein] <=> 3-Oxododecanoyl-[acp] + CO2 + Acyl-carrier protein (R04963, EC 2.3.1.179). Catalysed by 3-oxoacyl-[acyl-carrier-protein] synthase II: fabF.
3-Oxododecanoyl-[acp] <=> (3R)-3-Hydroxydodecanoyl-[acyl-carrier protein]. (3R)-3-Hydroxydodecanoyl-[acyl-carrier protein] + NADP+ <=> 3-Oxododecanoyl-[acp] + NADPH + H+ (R04964, EC 1.1.1.100). Catalysed by 3-oxoacyl-[acyl-carrier protein] reductase: DV701_02450, DV701_02470, DV701_04910, DV701_11155, DV701_16680.
Dodecanoyl-[acyl-carrier protein] + Malonyl-[acyl-carrier protein] <=> 3-Oxotetradecanoyl-[acp]. Dodecanoyl-[acyl-carrier protein] + Malonyl-[acyl-carrier protein] <=> 3-Oxotetradecanoyl-[acp] + CO2 + Acyl-carrier protein (R04726, EC 2.3.1.179). Catalysed by 3-oxoacyl-[acyl-carrier-protein] synthase II: fabF.
3-Oxotetradecanoyl-[acp] <=> (3R)-3-Hydroxytetradecanoyl-[acyl-carrier protein]. (3R)-3-Hydroxytetradecanoyl-[acyl-carrier protein] + NADP+ <=> 3-Oxotetradecanoyl-[acp] + NADPH + H+ (R04566, EC 1.1.1.100). Catalysed by 3-oxoacyl-[acyl-carrier protein] reductase: DV701_02450, DV701_02470, DV701_04910, DV701_11155, DV701_16680.
Tetradecanoyl-[acp] + Malonyl-[acyl-carrier protein] <=> 3-Oxohexadecanoyl-[acp]. Tetradecanoyl-[acp] + Malonyl-[acyl-carrier protein] <=> 3-Oxohexadecanoyl-[acp] + CO2 + Acyl-carrier protein (R04968, EC 2.3.1.179). Catalysed by 3-oxoacyl-[acyl-carrier-protein] synthase II: fabF.
3-Oxohexadecanoyl-[acp] <=> (3R)-3-Hydroxypalmitoyl-[acyl-carrier protein]. (3R)-3-Hydroxypalmitoyl-[acyl-carrier protein] + NADP+ <=> 3-Oxohexadecanoyl-[acp] + NADPH + H+ (R04543, EC 1.1.1.100). Catalysed by 3-oxoacyl-[acyl-carrier protein] reductase: DV701_02450, DV701_02470, DV701_04910, DV701_11155, DV701_16680.
Palmitoyl-CoA <=> trans-Hexadec-2-enoyl-CoA. Palmitoyl-CoA + FAD <=> trans-Hexadec-2-enoyl-CoA + FADH2 (R01279, EC 1.3.3.6, 1.3.8.7, 1.3.8.8). Catalysed by acyl-CoA oxidase: DV701_16665; acyl-CoA dehydrogenase: DV701_09250; long-chain-acyl-CoA dehydrogenase: DV701_06670.
trans-Hexadec-2-enoyl-CoA <=> (S)-3-Hydroxyhexadecanoyl-CoA. (S)-3-Hydroxyhexadecanoyl-CoA <=> trans-Hexadec-2-enoyl-CoA + H2O (R04738, EC 4.2.1.17). Catalysed by enoyl-CoA hydratase: DV701_08105.
Tetradecanoyl-CoA <=> trans-Tetradec-2-enoyl-CoA. Tetradecanoyl-CoA + FAD <=> trans-Tetradec-2-enoyl-CoA + FADH2 (R03990, EC 1.3.3.6, 1.3.8.7, 1.3.8.8). Catalysed by acyl-CoA oxidase: DV701_16665; acyl-CoA dehydrogenase: DV701_09250; long-chain-acyl-CoA dehydrogenase: DV701_06670.
trans-Tetradec-2-enoyl-CoA <=> (S)-3-Hydroxytetradecanoyl-CoA. (S)-3-Hydroxytetradecanoyl-CoA <=> trans-Tetradec-2-enoyl-CoA + H2O (R04740, EC 4.2.1.17). Catalysed by enoyl-CoA hydratase: DV701_08105.
Lauroyl-CoA <=> 2-trans-Dodecenoyl-CoA. Lauroyl-CoA + FAD <=> 2-trans-Dodecenoyl-CoA + FADH2 (R03857, EC 1.3.3.6, 1.3.8.7, 1.3.8.8). Catalysed by acyl-CoA oxidase: DV701_16665; acyl-CoA dehydrogenase: DV701_09250; long-chain-acyl-CoA dehydrogenase: DV701_06670.
2-trans-Dodecenoyl-CoA <=> (S)-3-Hydroxydodecanoyl-CoA. (S)-3-Hydroxydodecanoyl-CoA <=> 2-trans-Dodecenoyl-CoA + H2O (R04170, EC 4.2.1.17). Catalysed by enoyl-CoA hydratase: DV701_08105.
Decanoyl-CoA <=> trans-Dec-2-enoyl-CoA. Decanoyl-CoA + FAD <=> trans-Dec-2-enoyl-CoA + FADH2 (R04754, EC 1.3.3.6, 1.3.8.7, 1.3.8.8). Catalysed by acyl-CoA oxidase: DV701_16665; acyl-CoA dehydrogenase: DV701_09250; long-chain-acyl-CoA dehydrogenase: DV701_06670.
trans-Dec-2-enoyl-CoA <=> (S)-Hydroxydecanoyl-CoA. (S)-Hydroxydecanoyl-CoA <=> trans-Dec-2-enoyl-CoA + H2O (R04744, EC 4.2.1.17). Catalysed by enoyl-CoA hydratase: DV701_08105.
Octanoyl-CoA <=> trans-Oct-2-enoyl-CoA. Octanoyl-CoA + FAD <=> trans-Oct-2-enoyl-CoA + FADH2 (R03777, EC 1.3.3.6, 1.3.8.7, 1.3.8.8). Catalysed by acyl-CoA oxidase: DV701_16665; acyl-CoA dehydrogenase: DV701_09250; long-chain-acyl-CoA dehydrogenase: DV701_06670.
trans-Oct-2-enoyl-CoA <=> (S)-3-Hydroxyoctanoyl-CoA. (S)-3-Hydroxyoctanoyl-CoA <=> trans-Oct-2-enoyl-CoA + H2O (R04746, EC 4.2.1.17). Catalysed by enoyl-CoA hydratase: DV701_08105.
Hexanoyl-CoA <=> trans-Hex-2-enoyl-CoA. Hexanoyl-CoA + FAD <=> trans-Hex-2-enoyl-CoA + FADH2 (R04751, EC 1.3.3.6, 1.3.8.7, 1.3.8.8). Catalysed by acyl-CoA oxidase: DV701_16665; acyl-CoA dehydrogenase: DV701_09250; long-chain-acyl-CoA dehydrogenase: DV701_06670.
trans-Hex-2-enoyl-CoA <=> (S)-Hydroxyhexanoyl-CoA. (S)-Hydroxyhexanoyl-CoA <=> trans-Hex-2-enoyl-CoA + H2O (R04749, EC 4.2.1.17). Catalysed by enoyl-CoA hydratase: DV701_08105.
3-Oxohexanoyl-CoA <=> Butanoyl-CoA + Acetyl-CoA. Acetyl-CoA + Butanoyl-CoA <=> CoA + 3-Oxohexanoyl-CoA (R01177, EC 2.3.1.9). Catalysed by acetyl-CoA C-acetyltransferase: DV701_02870, DV701_08190, DV701_15445, DV701_16675.
Butanoyl-CoA <=> Crotonoyl-CoA. Butanoyl-CoA + FAD <=> FADH2 + Crotonoyl-CoA (R01175, EC 1.3.3.6, 1.3.8.7). Catalysed by acyl-CoA oxidase: DV701_16665; acyl-CoA dehydrogenase: DV701_09250.
Crotonoyl-CoA <=> (S)-3-Hydroxybutanoyl-CoA. (S)-3-Hydroxybutanoyl-CoA <=> Crotonoyl-CoA + H2O (R03026, EC 4.2.1.17). Catalysed by enoyl-CoA hydratase: DV701_08105.
(25R)-3alpha,7alpha,12alpha-Trihydroxy-5beta-cholestan-26-oyl-CoA <=> (25S)-3alpha,7alpha,12alpha-Trihydroxy-5beta-cholestan-26-oyl-CoA (R08734, EC 5.1.99.4). Catalysed by alpha-methylacyl-CoA racemase: DV701_06675.
(25R)-3alpha,7alpha-Dihydroxy-5beta-cholestanoyl-CoA <=> (25S)-3alpha,7alpha-Dihydroxy-5beta-cholestanoyl-CoA (R08739, EC 5.1.99.4). Catalysed by alpha-methylacyl-CoA racemase: DV701_06675.
3-Hydroxypropionyl-CoA <=> Propenoyl-CoA. 3-Hydroxypropionyl-CoA <=> Propenoyl-CoA + H2O (R03045, EC 4.2.1.17). Catalysed by enoyl-CoA hydratase: DV701_08105.
Long-chain trans-2-enoyl-[acyl-carrier protein] => Long-chain acyl-[acyl-carrier protein]. Long-chain acyl-[acyl-carrier protein] + NAD+ <=> Long-chain trans-2-enoyl-[acyl-carrier protein] + NADH + H+ (R13261, EC 1.3.1.118). Catalysed by meromycolic acid enoyl-[acyl-carrier protein] reductase: DV701_02475.
Very-long-chain trans-2-enoyl-[acyl-carrier protein] => Very-long-chain acyl-[acyl-carrier protein]. Very-long-chain acyl-[acyl-carrier protein] + NAD+ <=> Very-long-chain trans-2-enoyl-[acyl-carrier protein] + NADH + H+ (R13265, EC 1.3.1.118). Catalysed by meromycolic acid enoyl-[acyl-carrier protein] reductase: DV701_02475.
Ultra-long-chain mono-unsaturated trans-2-enoyl-[acyl-carrier protein] <=> Ultra-long-chain mono-unsaturated acyl-[acyl-carrier protein]. Ultra-long-chain mono-unsaturated acyl-[acyl-carrier protein] + NAD+ <=> Ultra-long-chain mono-unsaturated trans-2-enoyl-[acyl-carrier protein] + NADH + H+ (R13269, EC 1.3.1.118). Catalysed by meromycolic acid enoyl-[acyl-carrier protein] reductase: DV701_02475.
Ultra-long-chain di-unsaturated trans-2-enoyl-[acyl-carrier protein] <=> Ultra-long-chain di-unsaturated acyl-[acyl-carrier protein]. Ultra-long-chain di-unsaturated acyl-[acyl-carrier protein] + NAD+ <=> Ultra-long-chain di-unsaturated trans-2-enoyl-[acyl-carrier protein] + NADH + H+ (R13273, EC 1.3.1.118). Catalysed by meromycolic acid enoyl-[acyl-carrier protein] reductase: DV701_02475.
Catechol <=> 2-Hydroxymuconate semialdehyde. Catechol + Oxygen <=> 2-Hydroxymuconate semialdehyde (R00816, EC 1.13.11.2). Catalysed by catechol 2,3-dioxygenase: DV701_03825.
4-Methylcatechol <=> 2-Hydroxy-5-methyl-cis,cis-muconic semialdehyde. 4-Methylcatechol + Oxygen <=> 2-Hydroxy-5-methyl-cis,cis-muconic semialdehyde (R05295, EC 1.13.11.2). Catalysed by catechol 2,3-dioxygenase: DV701_03825.
OPC8-CoA <=> trans-2-Enoyl-OPC8-CoA. OPC8-CoA + FAD <=> trans-2-Enoyl-OPC8-CoA + FADH2 (R07888, EC 1.3.3.6). Catalysed by acyl-CoA oxidase: DV701_16665.
OPC6-CoA <=> trans-2-Enoyl-OPC6-CoA. OPC6-CoA + FAD <=> trans-2-Enoyl-OPC6-CoA + FADH2 (R07892, EC 1.3.3.6). Catalysed by acyl-CoA oxidase: DV701_16665.
OPC4-CoA <=> trans-2-Enoyl-OPC4-CoA. OPC4-CoA + FAD <=> trans-2-Enoyl-OPC4-CoA + FADH2 (R07896, EC 1.3.3.6). Catalysed by acyl-CoA oxidase: DV701_16665.
Acetoacetyl-CoA <=> (R)-3-Hydroxybutanoyl-CoA. (R)-3-Hydroxybutanoyl-CoA + NADP+ <=> Acetoacetyl-CoA + NADPH + H+ (R01977, EC 1.1.1.36). Catalysed by acetoacetyl-CoA reductase: DV701_06395.
(2S)-Ethylmalonyl-CoA <=> (2R)-Ethylmalonyl-CoA (R09979, EC 5.1.99.1). Catalysed by methylmalonyl-CoA/ethylmalonyl-CoA epimerase: mce.
2-Oxoglutarate <=> L-Glutamate. L-Glutamate + NADP+ + H2O <=> 2-Oxoglutarate + Ammonia + NADPH + H+ (R00248, EC 1.4.1.13, 1.4.1.4). Catalysed by glutamate dehydrogenase (NADP+): DV701_05010; glutamate synthase (NADPH) large chain: DV701_02275; glutamate synthase (NADPH) small chain: DV701_02270.
D-Erythrose 4-phosphate + Glycerone phosphate <=> Sedoheptulose 1,7-bisphosphate. Sedoheptulose 1,7-bisphosphate <=> Glycerone phosphate + D-Erythrose 4-phosphate (R01829, EC 4.1.2.13). Catalysed by fructose-bisphosphate aldolase, class II: DV701_14065.
5'-Methylthioadenosine <=> 5-Methylthio-D-ribose. 5'-Methylthioadenosine + H2O <=> Adenine + 5-Methylthio-D-ribose (R01401, EC 3.2.2.9). Catalysed by adenosylhomocysteine nucleosidase: DV701_12615.
5'-Methylthioadenosine <=> S-Methyl-5-thio-D-ribose 1-phosphate. 5'-Methylthioadenosine + Orthophosphate <=> Adenine + S-Methyl-5-thio-D-ribose 1-phosphate (R01402, EC 2.4.2.28). Catalysed by purine-nucleoside/S-methyl-5'-thioadenosine phosphorylase / adenosine deaminase: pgeF.
Uroporphyrinogen III <=> Precorrin 2. 2 S-Adenosyl-L-methionine + Uroporphyrinogen III <=> 2 S-Adenosyl-L-homocysteine + Precorrin 2 (R03194, EC 2.1.1.107). Catalysed by uroporphyrinogen III methyltransferase / synthase: DV701_14775.
Geranylgeranyl diphosphate <=> Prephytoene diphosphate. 2 Geranylgeranyl diphosphate <=> Diphosphate + Prephytoene diphosphate (R02065, EC 2.5.1.32). Catalysed by 15-cis-phytoene synthase: DV701_13650.
Prephytoene diphosphate <=> 15-cis-Phytoene. Prephytoene diphosphate <=> Diphosphate + 15-cis-Phytoene (R04218, EC 2.5.1.32). Catalysed by 15-cis-phytoene synthase: DV701_13650.
Chorismate <=> 2-Amino-2-deoxyisochorismate. 2-Amino-2-deoxyisochorismate + L-Glutamate <=> Chorismate + L-Glutamine (R08956, EC 2.6.1.86). Catalysed by 2-amino-4-deoxychorismate synthase: DV701_08890.
Dolichyl phosphate D-mannose + [Protein]-L-serine <=> (Man)1 (Ser/Thr)1. Dolichyl phosphate D-mannose + [Protein]-L-serine <=> Dolichyl phosphate + G13027 (R07620, EC 2.4.1.109). Catalysed by dolichyl-phosphate-mannose-protein mannosyltransferase: DV701_15135.
5-Oxopentanoate <=> Glutarate. 5-Oxopentanoate + NAD+ + H2O <=> Glutarate + NADH + H+ (R02401, EC 1.2.1.20). Catalysed by succinate-semialdehyde dehydrogenase / glutarate-semialdehyde dehydrogenase: DV701_10740.
(S)-2-Hydroxyglutarate <=> 2-Oxoglutarate. (S)-2-Hydroxyglutarate + Quinone <=> 2-Oxoglutarate + Hydroquinone (R12217, EC 1.1.5.13). Catalysed by (S)-2-hydroxyglutarate dehydrogenase: DV701_09925.
Glutaryl-CoA <=> Crotonoyl-CoA. Glutaryl-CoA + Electron-transferring flavoprotein <=> Crotonoyl-CoA + Reduced electron-transferring flavoprotein + CO2 (R02488, EC 1.3.8.6). Catalysed by glutaryl-CoA dehydrogenase: DV701_08875.
L-2-Aminoadipate <=> 2-Oxoadipate. L-2-Aminoadipate + 2-Oxoglutarate <=> 2-Oxoadipate + L-Glutamate (R01939, EC 2.6.1.39). Catalysed by 2-aminoadipate transaminase: DV701_10755.
D-Glycerate <=> 2-Phospho-D-glycerate. D-Glycerate + ATP <=> 2-Phospho-D-glycerate + ADP (R08572, EC 2.7.1.165). Catalysed by glycerate 2-kinase: DV701_05240, DV701_09505.
N6-(L-1,3-Dicarboxypropyl)-L-lysine <=> L-Lysine. N6-(L-1,3-Dicarboxypropyl)-L-lysine + NAD+ + H2O <=> L-Lysine + 2-Oxoglutarate + NADH + H+ (R00715, EC 1.5.1.7). Catalysed by saccharopine dehydrogenase (NAD+, L-lysine forming): DV701_10960.
2-Phosphoglycolate <=> Glycolate. 2-Phosphoglycolate + H2O <=> Glycolate + Orthophosphate (R01334, EC 3.1.3.18). Catalysed by phosphoglycolate phosphatase: DV701_13055.
Glycolate + Oxygen <=> Glyoxylate + Hydrogen peroxide (R00475, EC 1.1.3.15). Catalysed by glycolate dehydrogenase FAD-linked subunit: DV701_01140, DV701_03020, DV701_06930; glycolate dehydrogenase iron-sulfur subunit: DV701_01130.
Glyoxylate + L-Glutamate <=> 2-Oxoglutarate + Glycine. Glycine + 2-Oxoglutarate <=> Glyoxylate + L-Glutamate (R00372, EC 2.6.1.-). Catalysed by 2-aminoadipate transaminase: DV701_10755.
Glyoxylate <=> Glycine. L-Alanine + Glyoxylate <=> Pyruvate + Glycine (R00369, EC 2.6.1.-). Catalysed by 2-aminoadipate transaminase: DV701_10755.
Malonyl-[acp] methyl ester <=> 3-Ketoglutaryl-[acp] methyl ester. Malonyl-[acp] methyl ester + Malonyl-[acyl-carrier protein] <=> 3-Ketoglutaryl-[acp] methyl ester + CO2 + Acyl-carrier protein (R10115, EC 2.3.1.179). Catalysed by 3-oxoacyl-[acyl-carrier-protein] synthase II: fabF.
3-Ketoglutaryl-[acp] methyl ester <=> 3-Hydroxyglutaryl-[acp] methyl ester. 3-Ketoglutaryl-[acp] methyl ester + NADPH + H+ <=> 3-Hydroxyglutaryl-[acp] methyl ester + NADP+ (R10116, EC 1.1.1.100). Catalysed by 3-oxoacyl-[acyl-carrier protein] reductase: DV701_02450, DV701_02470, DV701_04910, DV701_11155, DV701_16680.
Glutaryl-[acp] methyl ester <=> 3-Ketopimeloyl-[acp] methyl ester. Glutaryl-[acp] methyl ester + Malonyl-[acyl-carrier protein] <=> 3-Ketopimeloyl-[acp] methyl ester + CO2 + Acyl-carrier protein (R10119, EC 2.3.1.179). Catalysed by 3-oxoacyl-[acyl-carrier-protein] synthase II: fabF.
3-Ketopimeloyl-[acp] methyl ester <=> 3-Hydroxypimeloyl-[acp] methyl ester. 3-Ketopimeloyl-[acp] methyl ester + NADPH + H+ <=> 3-Hydroxypimeloyl-[acp] methyl ester + NADP+ (R10120, EC 1.1.1.100). Catalysed by 3-oxoacyl-[acyl-carrier protein] reductase: DV701_02450, DV701_02470, DV701_04910, DV701_11155, DV701_16680.
Riboflavin <=> FMN. ATP + Riboflavin <=> ADP + FMN (R00549, EC 2.7.1.26). Catalysed by riboflavin kinase / FMN adenylyltransferase: DV701_00950.
FMN <=> FAD. ATP + FMN <=> Diphosphate + FAD (R00161, EC 2.7.7.2). Catalysed by riboflavin kinase / FMN adenylyltransferase: DV701_00950.
Thiamin monophosphate <=> Thiamin diphosphate. ATP + Thiamin monophosphate <=> ADP + Thiamin diphosphate (R00617, EC 2.7.4.16). Catalysed by thiamine-monophosphate kinase: thiL (DV701_00465).
2-Methoxy-6-all-trans-polyprenyl-1,4-benzoquinol <=> 5-Methoxy-2-methyl-3-(all-trans-polyprenyl)benzene-1,4-diol. S-Adenosyl-L-methionine + 2-Methoxy-6-all-trans-polyprenyl-1,4-benzoquinol <=> S-Adenosyl-L-homocysteine + 5-Methoxy-2-methyl-3-(all-trans-polyprenyl)benzene-1,4-diol (R09737, EC 2.1.1.201). Catalysed by demethylmenaquinone methyltransferase / 2-methoxy-6-polyprenyl-1,4-benzoquinol methylase: DV701_16315.
UDP-glucose <=> UDP-glucuronate. UDP-glucose + H2O + 2 NAD+ <=> UDP-glucuronate + 2 NADH + 2 H+ (R00286, EC 1.1.1.22). Catalysed by UDPglucose 6-dehydrogenase: DV701_12020.
Xylitol <=> D-Xylulose. Xylitol + NAD+ <=> D-Xylulose + NADH + H+ (R01896, EC 1.1.1.14). Catalysed by L-iditol 2-dehydrogenase: DV701_00975.
D-Xylulose <=> D-Xylulose 5-phosphate. ATP + D-Xylulose <=> ADP + D-Xylulose 5-phosphate (R01639, EC 2.7.1.17). Catalysed by xylulokinase: xylB (DV701_00965).
trans-Cinnamate <=> cis-3-(3-Carboxyethenyl)-3,5-cyclohexadiene-1,2-diol. trans-Cinnamate + Oxygen + NADH + H+ <=> cis-3-(3-Carboxyethenyl)-3,5-cyclohexadiene-1,2-diol + NAD+ (R06783, EC 1.14.12.19). Catalysed by 3-phenylpropionate/trans-cinnamate dioxygenase ferredoxin reductase component: DV701_12610; 3-phenylpropionate/trans-cinnamate dioxygenase ferredoxin component: DV701_02395.
L-Tryptophan <=> L-Formylkynurenine. L-Tryptophan + Oxygen <=> L-Formylkynurenine (R00678, EC 1.13.11.11). Catalysed by tryptophan 2,3-dioxygenase: kynA (DV701_06555).
3-Hydroxy-L-kynurenine <=> 3-Hydroxyanthranilate. 3-Hydroxy-L-kynurenine + H2O <=> 3-Hydroxyanthranilate + L-Alanine (R02668, EC 3.7.1.3). Catalysed by kynureninase: DV701_06550.
Nicotinate D-ribonucleotide <=> Deamino-NAD+. ATP + Nicotinate D-ribonucleotide <=> Diphosphate + Deamino-NAD+ (R03005, EC 2.7.7.18). Catalysed by nicotinate-nucleotide adenylyltransferase: DV701_01095.
Deamino-NAD+ <=> NAD+. ATP + Deamino-NAD+ + Ammonia <=> AMP + Diphosphate + NAD+ (R00189, EC 6.3.1.5). Catalysed by NAD+ synthase: DV701_03595.
Oxaloacetate <=> L-Aspartate. L-Aspartate + 2-Oxoglutarate <=> Oxaloacetate + L-Glutamate (R00355, EC 2.6.1.1). Catalysed by aspartate aminotransferase: DV701_09325, DV701_11875, DV701_16790.
Pyruvate <=> L-Alanine. L-Alanine + 2-Oxoglutarate <=> Pyruvate + L-Glutamate (R00258, EC 2.6.1.2). Catalysed by alanine-synthesizing transaminase: DV701_17545.
(6Z,9Z,12Z,15Z,18Z,21Z)-Tetracosahexaenoyl-CoA => (2E,6Z,9Z,12Z,15Z,18Z,21Z)-Tetracosaheptaenoyl-CoA. (6Z,9Z,12Z,15Z,18Z,21Z)-Tetracosahexaenoyl-CoA + Oxygen <=> (2E,6Z,9Z,12Z,15Z,18Z,21Z)-Tetracosaheptaenoyl-CoA + Hydrogen peroxide (R07934, EC 1.3.3.6). Catalysed by acyl-CoA oxidase: DV701_16665.
(6Z,9Z,12Z,15Z,18Z)-Tetracosapentaenoyl-CoA => (2E,6Z,9Z,12Z,15Z,18Z)-Tetracosahexaenoyl-CoA. (6Z,9Z,12Z,15Z,18Z)-Tetracosapentaenoyl-CoA + Oxygen <=> (2E,6Z,9Z,12Z,15Z,18Z)-Tetracosahexaenoyl-CoA + Hydrogen peroxide (R07950, EC 1.3.3.6). Catalysed by acyl-CoA oxidase: DV701_16665.
Indoleglycerol phosphate <=> Indole. Indoleglycerol phosphate <=> Indole + D-Glyceraldehyde 3-phosphate (R02340, EC 4.2.1.20). Catalysed by tryptophan synthase alpha chain: DV701_02120; tryptophan synthase beta chain: trpB.
7,8-Dihydroneopterin 3'-triphosphate <=> 6-Carboxy-5,6,7,8-tetrahydropterin. 7,8-Dihydroneopterin 3'-triphosphate + H2O <=> 6-Carboxy-5,6,7,8-tetrahydropterin + Acetaldehyde + Triphosphate (R09959, EC 4.1.2.50). Catalysed by 6-pyruvoyltetrahydropterin/6-carboxytetrahydropterin synthase: DV701_13010, DV701_15040.
Acetate <=> Acetyl-CoA. ATP + Acetate + CoA <=> AMP + Diphosphate + Acetyl-CoA (R00235, EC 6.2.1.1). Catalysed by acetyl-CoA synthetase: DV701_10090, acs (DV701_10840), DV701_11000.
5,10-Methylenetetrahydrofolate <=> 5-Methyltetrahydrofolate. 5-Methyltetrahydrofolate + NAD+ <=> 5,10-Methylenetetrahydrofolate + NADH + H+ (R07168, EC 1.5.1.54). Catalysed by methylenetetrahydrofolate reductase (NADH): DV701_16285.
2-Oxo-3-hydroxy-4-phosphobutanoate <=> O-Phospho-4-hydroxy-L-threonine. O-Phospho-4-hydroxy-L-threonine + 2-Oxoglutarate <=> 2-Oxo-3-hydroxy-4-phosphobutanoate + L-Glutamate (R05085, EC 2.6.1.52). Catalysed by phosphoserine aminotransferase: DV701_01045.
Pyridoxine phosphate <=> Pyridoxal phosphate. Pyridoxine phosphate + Oxygen <=> Hydrogen peroxide + Pyridoxal phosphate (R00278, EC 1.4.3.5). Catalysed by pyridoxamine 5'-phosphate oxidase: pdxH (DV701_14930).
Thiamin monophosphate <=> Thiamine. Thiamin monophosphate + H2O <=> Thiamine + Orthophosphate (R02135, EC 3.1.3.100). Catalysed by ribosome biogenesis GTPase / thiamine phosphate phosphatase: rsgA (DV701_17525).
2-trans,6-trans-Farnesal <=> Farnesoic acid. 2-trans,6-trans-Farnesal + NAD+ + H2O <=> Farnesoic acid + NADH + H+ (R08146, EC 1.2.1.3). Catalysed by aldehyde dehydrogenase (NAD+): DV701_00225, DV701_04975, DV701_08365, DV701_17820.
3-Ureidopropionate <=> beta-Alanine. 3-Ureidopropionate + H2O <=> beta-Alanine + CO2 + Ammonia (R00905, EC 3.5.1.6). Catalysed by beta-ureidopropionase / N-carbamoyl-L-amino-acid hydrolase: DV701_04175, DV701_10315.
(R)-3-Ureidoisobutyrate <=> (R)-3-Amino-2-methylpropanoate. (R)-3-Ureidoisobutyrate + H2O <=> (R)-3-Amino-2-methylpropanoate + CO2 + Ammonia (R04666, EC 3.5.1.6). Catalysed by beta-ureidopropionase / N-carbamoyl-L-amino-acid hydrolase: DV701_04175, DV701_10315.
L-Threonine <=> 2-Oxobutanoate. L-Threonine <=> 2-Oxobutanoate + Ammonia (R00996, EC 4.3.1.19). Catalysed by threonine dehydratase: DV701_10600, DV701_15485.
S-Adenosyl-L-homocysteine <=> S-Ribosyl-L-homocysteine. S-Adenosyl-L-homocysteine + H2O <=> S-Ribosyl-L-homocysteine + Adenine (R00194, EC 3.2.2.9). Catalysed by adenosylhomocysteine nucleosidase: DV701_12615.
7,8-Dihydroneopterin 3'-triphosphate <=> 6-Pyruvoyltetrahydropterin. 7,8-Dihydroneopterin 3'-triphosphate <=> 6-Pyruvoyltetrahydropterin + Triphosphate (R04286, EC 4.2.3.12). Catalysed by 6-pyruvoyltetrahydropterin/6-carboxytetrahydropterin synthase: DV701_13010, DV701_15040.
Ammonia <=> L-Glutamine. ATP + L-Glutamate + Ammonia <=> ADP + Orthophosphate + L-Glutamine (R00253, EC 6.3.1.2). Catalysed by glutamine synthetase: DV701_01685, glnA (DV701_05370).
Very-long-chain acyl-CoA <=> Very-long-chain alpha-carboxyacyl-CoA. ATP + Very-long-chain acyl-CoA + HCO3- <=> ADP + Orthophosphate + Very-long-chain alpha-carboxyacyl-CoA (R13256, EC 6.4.1.-). Catalysed by acetyl-CoA/propionyl-CoA/long-chain acyl-CoA carboxylase, biotin carboxylase, biotin carboxyl carrier protein: DV701_17900; propionyl-CoA/long-chain acyl-CoA carboxylase carboxyl transferase subunit: DV701_06720.
(2R)-3-Sulfolactate <=> 3-Sulfopyruvate. (2R)-3-Sulfolactate + NAD+ <=> 3-Sulfopyruvate + NADH + H+ (R07136, EC 1.1.1.37). Catalysed by malate dehydrogenase: DV701_17735.
D-Glucuronate <=> D-Fructuronate (R01482, EC 5.3.1.12). Catalysed by glucuronate isomerase: DV701_00875.
D-Fructuronate <=> D-Mannonate. D-Mannonate + NAD+ <=> D-Fructuronate + NADH + H+ (R02454, EC 1.1.1.57). Catalysed by fructuronate reductase: DV701_00880.
Propanoyl-CoA <=> Propenoyl-CoA. Propanoyl-CoA + Oxygen <=> Propenoyl-CoA + Hydrogen peroxide (R12356, EC 1.3.3.6). Catalysed by acyl-CoA oxidase: DV701_16665.
O-Phospho-L-homoserine <=> L-Threonine. O-Phospho-L-homoserine + H2O <=> L-Threonine + Orthophosphate (R01466, EC 4.2.3.1). Catalysed by threonine synthase: DV701_07840.
Trimethylamine <=> 2-(Methylthio)ethanesulfonate. Trimethylamine + Coenzyme M <=> 2-(Methylthio)ethanesulfonate + Dimethylamine (R09124, EC 2.1.1.250). Catalysed by trimethylamine---corrinoid protein Co-methyltransferase: DV701_16255.
D-Galacturonate <=> D-Tagaturonate (R01983, EC 5.3.1.12). Catalysed by glucuronate isomerase: DV701_00875.
Acetoacetate <=> (R)-3-Hydroxybutanoate. (R)-3-Hydroxybutanoate + NAD+ <=> Acetoacetate + NADH + H+ (R01361, EC 1.1.1.30). Catalysed by 3-hydroxybutyrate dehydrogenase: DV701_03925, DV701_11380.
3-Aminopropanal <=> beta-Alanine. 3-Aminopropanal + NAD+ + H2O <=> beta-Alanine + NADH + H+ (R00904, EC 1.2.1.3). Catalysed by aldehyde dehydrogenase (NAD+): DV701_00225, DV701_04975, DV701_08365, DV701_17820.
UDP-N-acetyl-alpha-D-glucosamine <=> UDP-N-acetyl-2-amino-2-deoxy-D-glucuronate. UDP-N-acetyl-alpha-D-glucosamine + 2 NAD+ + H2O <=> UDP-N-acetyl-2-amino-2-deoxy-D-glucuronate + 2 NADH + 2 H+ (R00421, EC 1.1.1.136). Catalysed by UDP-N-acetyl-D-glucosamine dehydrogenase: DV701_12040.
UDP-2-acetamido-3-amino-2,3-dideoxy-alpha-D-glucuronate <=> UDP-2,3-diacetamido-2,3-dideoxy-alpha-D-glucuronate. Acetyl-CoA + UDP-2-acetamido-3-amino-2,3-dideoxy-alpha-D-glucuronate <=> CoA + UDP-2,3-diacetamido-2,3-dideoxy-alpha-D-glucuronate (R10100, EC 2.3.1.201). Catalysed by UDP-2-acetamido-3-amino-2,3-dideoxy-glucuronate N-acetyltransferase: DV701_03725.

The pathway described above: Metabolic pathways - Ornithinimicrobium avium
KEGG pathway orn01100
